Histidine metabolism in an organism or community that the file does not name
Subsystem of 0349f526-7816-4a7d-9967-1f75dd9ff00a (blhansen/GEM_method_review), a genome-scale metabolic model of an organism or community that the file does not name. It holds 3 reactions and 9 genes.
The model file names no subsystems; reactions are grouped by the subsystem or pathway that their identifiers have in BiGG, VMH, KEGG or MetaCyc, so a group may be only a fragment of its pathway.

reaction | equation | compartment | EC | gene rule | PMID
S-Adenosyl-L-methionine:histamine N-tele-methyltransferase | S-adenosyl-L-methionine + histaminium -> S-adenosyl-L-homocysteine + proton + N(tele)-methylhistaminium | cytoplasm | 2.1.1.8 | HGNC:5028 | -
N-Methylhistamine:oxygen oxidoreductase (deaminating) | water + N(tele)-methylhistaminium + dioxygen -> 1-methylimidazole-4-acetaldehyde + hydrogen peroxide + ammonium | cytoplasm | - | HGNC:549 or HGNC:550 or HGNC:80 | -
3-Methylimidazole acetaldehyde:NAD+ oxidoreductase | 1-methylimidazole-4-acetaldehyde + water + NAD(1-) -> 1-methyl-4-imidazoleacetic acid + 2 proton + NADH(2-) | cytoplasm | - | HGNC:405 or HGNC:409 or HGNC:410 or HGNC:411 or HGNC:6834 | -